Lysine biosynthesis in Fusobacterium nucleatum subsp. nucleatum ATCC 23726
Subsystem of 525283.9 (emmamglass/Bacterial_Pathogens_GENRE_Database), a genome-scale metabolic model of Fusobacterium nucleatum subsp. nucleatum ATCC 23726. It holds 4 reactions and 10 genes.
The model file names no subsystems; reactions are grouped by the subsystem or pathway that their identifiers have in BiGG, VMH, KEGG or MetaCyc, so a group may be only a fragment of its pathway.
Gene identifiers with a prefix, such as fnu:FN1225, appear to be sequence matches in KEGG and can belong to other species.

1. Udp-N-Acetylmuramoyl-L-Alanyl-D-Glutamate:(L)-Meso-2,6-Diaminoheptanedioate Gamma-Ligase (Adp-Forming), EC 6.3.2.13
   meso-2,6-Diaminopimelate + ATP + UDP-N-acetylmuramoyl-L-alanyl-D-glutamate => UDP-N-acetylmuramoyl-L-alanyl-D-gamma-glutamyl-meso-2-6-diaminopimelate + ADP + Phosphate + H+  (cytosol)
   Genes: fnu:FN1225 or smur:BWP33_05770

2. UDP-N-acetylmuramoyl-L-alanyl-D-glutamyl-meso-2,6-diaminopimeloyl-D-alanyl-D-alanine synthetase, EC 6.3.2.10, 6.3.2.15
   Ala-Ala + UDP-N-acetylmuramoyl-L-alanyl-D-gamma-glutamyl-meso-2-6-diaminopimelate + ATP <=> UDP-N-acetylmuramoyl-L-alanyl-D-glutamyl-6-carboxy-L-lysyl-D-alanyl- D-alanine + ADP + Phosphate + H+  (cytosol)
   Genes: fnu:FN1461 or halk:CUU95_12670 or slac:SKTS_14590 or hmo:HM1_1592

3. 2-Aminoadipic Aminotransferase, EC 2.6.1.39
   L-2-Aminoadipate + 2-Oxoglutarate <=> 2-Oxoadipate + L-Glutamate  (cytosol)
   Genes: fva:FV113G1_10520 or clj:CLJU_c29430 or ful:C4N20_08565

4. N-Succinyl-LL-2,6-diaminoheptanedioate amidohydrolase, EC 3.5.1.18
   N-Succinyl-L-2,6-diaminopimelate + H2O <=> LL-2,6-Diaminopimelate + Succinate  (cytosol)
   Genes: fnu:FN0278

Genes: fnu:FN1461, halk:CUU95_12670, slac:SKTS_14590, hmo:HM1_1592, fnu:FN1225, smur:BWP33_05770, fva:FV113G1_10520, clj:CLJU_c29430, ful:C4N20_08565, fnu:FN0278